Plant polysaccharide degradation in Citrobacter freundii GTC 09479
Subsystem of AGORA2 Citrobacter freundii GTC 09479, a genome-scale metabolic model of Citrobacter freundii GTC 09479, version 2.01. It holds 7 reactions and 7 genes.

1. UDP-apiose:apigenin 7-O-beta-D-glucoside 2-O-beta-D-apiofuranosyltransferase
   Apigenin 7-O-beta-D-glucoside + UDP-apiose <=> Apigenin 7-O-[beta-D-apiosyl-(1->2)-beta-D-glucoside] + proton + UDP  (cytosol)
   Genes: H262_RS01750

2. ATP:L-arabinose 1-phosphotransferase
   L-arabinose + ATP <=> ADP + beta-L-Arabinose 1-phosphate  (cytosol)
   Genes: H262_RS00705 or WP_003847874.1

3. a-galactosidase (stachyose), EC 3.2.1.22
   Water + Stachyose <=> D-Galactose + Raffinose  (cytosol)
   Genes: H262_RS15100

4. Raffinose galactohydrolase, EC 3.2.1.22
   Water + Raffinose => D-Galactose + Sucrose  (cytosol)
   Genes: H262_RS15100

5. sucrose hydrolyzing enzyme, EC 3.2.1.26
   Water + Sucrose => D-Fructose + D-glucose  (cytosol)
   Genes: WP_003844918.1 or H262_RS14135

6. raffinose hydrolyzing enzyme, EC 3.2.1.26
   Water + Raffinose => D-Fructose + Melibiose  (cytosol)
   Genes: H262_RS19390

7. a-galactosidase (melibiose), EC 3.2.1.22
   Water + Melibiose => D-Galactose + D-glucose  (cytosol)
   Genes: H262_RS15100

Genes: H262_RS01750, H262_RS00705, WP_003847874.1, H262_RS15100, H262_RS19390, WP_003844918.1, H262_RS14135